Cardiolipin Biosynthesis CL(18:2(9Z,12Z)/18:1(11Z)/20:4(5Z,8Z,11Z,14Z)/18:2(9Z,12Z)) (SMP0079546, PW080562)

Organism: Bos taurus
Category: Metabolite Pathway / Metabolic
Propagated by homology from SMP0029348

Summary:
Cardiolipin (CL) is an important component of the inner mitochondrial membrane where it constitutes about 20% of the total lipid composition. It is essential for the optimal function of numerous enzymes that are involved in mitochondrial energy metabolism. (Wikipedia) Cardiolipin biosynthesis occurs mainly in the mitochondria, but there also exists an alternative synthesis route for CDP-diacylglycerol that takes place in the endoplasmic reticulum. This second route may supplement this pathway. All membrane-localized enzymes are coloured dark green in the image. First, dihydroxyacetone phosphate (or glycerone phosphate) from glycolysis is used by the cytosolic enzyme glycerol-3-phosphate dehydrogenase [NAD(+)] to synthesize sn-glycerol 3-phosphate. Second, the mitochondrial outer membrane enzyme glycerol-3-phosphate acyltransferase esterifies an acyl-group to the sn-1 position of sn-glycerol 3-phosphate to form 1-acyl-sn-glycerol 3-phosphate (lysophosphatidic acid or LPA). Third, the enzyme 1-acyl-sn-glycerol-3-phosphate acyltransferase converts LPA into phosphatidic acid (PA or 1,2-diacyl-sn-glycerol 3-phosphate) by esterifying an acyl-group to the sn-2 position of the glycerol backbone. PA is then transferred to the inner mitochondrial membrane to continue cardiolipin synthesis. Fourth, magnesium-dependent phosphatidate cytidylyltransferase catalyzes the conversion of PA into CDP-diacylglycerol. Fifth, CDP-diacylglycerol--glycerol-3-phosphate 3-phosphatidyltransferase synthesizes phosphatidylglycerophosphate (PGP). Sixth, phosphatidylglycerophosphatase and protein-tyrosine phosphatase dephosphorylates PGP to form phosphatidylglycerol (PG). Last, cardiolipin synthase catalyzes the synthesis of cardiolipin by transferring a phosphatidyl group from a second CDP-diacylglycerol to PG. It requires a divalent metal cation cofactor.

Reactions:
1. NADH + Dihydroxyacetone phosphate + Hydrogen Ion => NAD + Glycerol 3-phosphate; enzyme: Glycerol-3-phosphate dehydrogenase [NAD(+)], cytoplasmic (GPD1)
2. Linoleoyl-CoA + Glycerol 3-phosphate => Coenzyme A + LPA(18:2(9Z,12Z)/0:0); enzyme: Dihydroxyacetone phosphate acyltransferase (GNPAT)
3. LPA(18:2(9Z,12Z)/0:0) + cis-Vaccenoyl-CoA => Coenzyme A + PA(18:2(9Z,12Z)/18:1(11Z)); enzyme: 1-acyl-sn-glycerol-3-phosphate acyltransferase delta (AGPAT4)
4. Transport: PA(18:2(9Z,12Z)/18:1(11Z)) [Mitochondrial Outer Membrane] => PA(18:2(9Z,12Z)/18:1(11Z)) [Mitochondrial Inner Membrane]
5. Cytidine triphosphate + PA(18:2(9Z,12Z)/18:1(11Z)) => CDP-DG(18:2(9Z,12Z)/18:1(11Z)) + Pyrophosphate; enzyme: Phosphatidate cytidylyltransferase 2 (CDS2); EC 2.7.7.41
6. CDP-DG(18:2(9Z,12Z)/18:1(11Z)) + Glycerol 3-phosphate => Cytidine monophosphate + PGP(18:2(9Z,12Z)/18:1(11Z)); enzyme: CDP-diacylglycerol--glycerol-3-phosphate 3-phosphatidyltransferase, mitochondrial (PGS1); EC 2.7.8.5
7. Water + PGP(18:2(9Z,12Z)/18:1(11Z)) => PG(18:2(9Z,12Z)/18:1(11Z)) + Phosphate; enzyme: Protein tyrosine phosphatase, mitochondrial 1 (PTPMT1)
8. PG(18:2(9Z,12Z)/18:1(11Z)) + CDP-DG(20:4(5Z,8Z,11Z,14Z)/18:2(9Z,12Z)) => Cytidine monophosphate + CL(18:2(9Z,12Z)/18:1(11Z)/20:4(5Z,8Z,11Z,14Z)/18:2(9Z,12Z)); enzyme: CRLS1 protein (CRLS1)

Linked pathways:
Glycolysis via Dihydroxyacetone phosphate

Proteins:
Glycerol-3-phosphate dehydrogenase [NAD(+)], cytoplasmic (GPD1, Q5EA88); Phosphatidate cytidylyltransferase 2 (CDS2, A0JNC1); Dihydroxyacetone phosphate acyltransferase (GNPAT, A4IF87); CDP-diacylglycerol--glycerol-3-phosphate 3-phosphatidyltransferase, mitochondrial (PGS1, Q2KJ28); CRLS1 protein (CRLS1, A5PJS7); Protein tyrosine phosphatase, mitochondrial 1 (PTPMT1, Q2NKZ7); 1-acyl-sn-glycerol-3-phosphate acyltransferase delta (AGPAT4, Q5E9R2)

Metabolites:
CDP-DG(18:2(9Z,12Z)/18:1(11Z)); CDP-DG(20:4(5Z,8Z,11Z,14Z)/18:2(9Z,12Z)); CL(18:2(9Z,12Z)/18:1(11Z)/20:4(5Z,8Z,11Z,14Z)/18:2(9Z,12Z)); Coenzyme A; Cytidine monophosphate; Cytidine triphosphate; Dihydroxyacetone phosphate; Glycerol 3-phosphate; Hydrogen Ion; LPA(18:2(9Z,12Z)/0:0); Linoleoyl-CoA; NAD; NADH; PA(18:2(9Z,12Z)/18:1(11Z)); PG(18:2(9Z,12Z)/18:1(11Z)); PGP(18:2(9Z,12Z)/18:1(11Z)); Phosphate; Pyrophosphate; Water; cis-Vaccenoyl-CoA

References:
PMID 22409430, PMID 16305752, PMID 19393038